Glyoxylate and dicarboxylate metabolism in Streptococcus pneumoniae serotype 1 (strain INV104)
Subsystem of Path2Models BMID000000142242, a genome-scale metabolic model of Streptococcus pneumoniae serotype 1 (strain INV104). It holds 5 reactions and 4 genes.
The model assigns no subsystems; reactions are grouped by the KEGG pathway of their KEGG reaction, so a group may be only a fragment of its pathway. Arrows are two-way because the pipeline did not curate directions.

- H(+) + L-glutamine zwitterion + ADP + phosphate <-> NH4(+) + ATP + L-glutamate in the intracellular. L-Glutamate:ammonia ligase (ADP-forming) (EC 6.3.1.2), encoded by INV104_04280. KEGG R00253.
- pyruvate + glyoxylate <-> 4-hydroxy-2-oxoglutarate(2-) in the intracellular. 4-hydroxy-2-oxoglutarate glyoxylate-lyase (pyruvate-forming) (EC 4.1.1.3, 4.1.2.14, 4.1.3.16), encoded by INV104_02630. KEGG R00470.
- H2O + 2-phosphonatoglycolate(3-) <-> glycolate + phosphate in the intracellular. 2-Phosphoglycolate phosphohydrolase (EC 3.1.3.18), encoded by INV104_00830. KEGG R01334.
- (6R)-5,10-methylenetetrahydrofolate + H2O + glycine <-> L-serine + (6S)-5,6,7,8-tetrahydrofolate in the intracellular. 5,10-Methylenetetrahydrofolate:glycine hydroxymethyltransferase (EC 2.1.2.1), encoded by INV104_08870. KEGG R00945.
- L-serine + glyoxylate <-> glycine + 3-hydroxypyruvate in the intracellular. L-Serine:glyoxylate aminotransferase (EC 2.6.1.45), encoded by INV104_08870. KEGG R00588.

Genes: INV104_04280, INV104_08870, INV104_02630, INV104_00830